Pathway: Lysine biosynthesis - Coxiella endosymbiont of Amblyomma sculptum
KEGG pathway cend00300
Organism: Coxiella endosymbiont of Amblyomma sculptum (Prokaryotes > Bacteria > other Gammaproteobacteria > Coxiella)
Genes are placed on KEGG's reference pathway by orthology. The organism may not use every step.
Class: Metabolism > Amino acid metabolism

## Lysine biosynthesis, succinyl-DAP pathway, aspartate => lysine (module M00016, partly present)
1) L-Aspartate => 4-Phospho-L-aspartate. ATP + L-Aspartate <=> ADP + 4-Phospho-L-aspartate (R00480, EC 2.7.2.4). Catalysed by aspartate kinase: EGQ50_02360.
2) 4-Phospho-L-aspartate => L-Aspartate 4-semialdehyde. L-Aspartate 4-semialdehyde + Orthophosphate + NADP+ <=> 4-Phospho-L-aspartate + NADPH + H+ (R02291, EC 1.2.1.11). Catalysed by aspartate-semialdehyde dehydrogenase: EGQ50_02295.
3) L-Aspartate 4-semialdehyde => (2S,4S)-4-Hydroxy-2,3,4,5-tetrahydrodipicolinate. L-Aspartate 4-semialdehyde + Pyruvate <=> (2S,4S)-4-Hydroxy-2,3,4,5-tetrahydrodipicolinate + H2O (R10147, EC 4.3.3.7). Catalysed by 4-hydroxy-tetrahydrodipicolinate synthase: EGQ50_02660.
4) (2S,4S)-4-Hydroxy-2,3,4,5-tetrahydrodipicolinate => 2,3,4,5-Tetrahydrodipicolinate. 2,3,4,5-Tetrahydrodipicolinate + NAD+ + H2O <=> (2S,4S)-4-Hydroxy-2,3,4,5-tetrahydrodipicolinate + NADH + H+ (R04198, EC 1.17.1.8). Catalysed by 4-hydroxy-tetrahydrodipicolinate reductase: EGQ50_00395. Alternatively: 2,3,4,5-Tetrahydrodipicolinate + NADP+ + H2O <=> (2S,4S)-4-Hydroxy-2,3,4,5-tetrahydrodipicolinate + NADPH + H+ (R04199, EC 1.17.1.8). Catalysed by 4-hydroxy-tetrahydrodipicolinate reductase: EGQ50_00395.
5) 2,3,4,5-Tetrahydrodipicolinate => N-Succinyl-2-L-amino-6-oxoheptanedioate. Succinyl-CoA + 2,3,4,5-Tetrahydrodipicolinate + H2O <=> CoA + N-Succinyl-2-L-amino-6-oxoheptanedioate (R04365, EC 2.3.1.117). Catalysed by 2,3,4,5-tetrahydropyridine-2,6-dicarboxylate N-succinyltransferase: dapD (EGQ50_01010).
6) N-Succinyl-2-L-amino-6-oxoheptanedioate <=> N-Succinyl-LL-2,6-diaminoheptanedioate. Reaction R04475. No gene is listed for this step.
7) N-Succinyl-LL-2,6-diaminoheptanedioate => LL-2,6-Diaminoheptanedioate. N-Succinyl-LL-2,6-diaminoheptanedioate + H2O <=> Succinate + LL-2,6-Diaminoheptanedioate (R02734, EC 3.5.1.18). Catalysed by succinyl-diaminopimelate desuccinylase: EGQ50_01005.
8) LL-2,6-Diaminoheptanedioate <=> meso-2,6-Diaminoheptanedioate (R02735, EC 5.1.1.7). Catalysed by diaminopimelate epimerase: EGQ50_01255.
9) meso-2,6-Diaminoheptanedioate => L-Lysine. Reaction R00451. No gene is listed for this step.

## Further reactions
- meso-2,6-Diaminoheptanedioate => UDP-N-acetylmuramoyl-L-alanyl-gamma-D-glutamyl-meso-2,6-diaminopimelate. ATP + UDP-N-acetylmuramoyl-L-alanyl-D-glutamate + meso-2,6-Diaminoheptanedioate <=> ADP + Orthophosphate + UDP-N-acetylmuramoyl-L-alanyl-gamma-D-glutamyl-meso-2,6-diaminopimelate (R02788, EC 6.3.2.13). Catalysed by UDP-N-acetylmuramoyl-L-alanyl-D-glutamate--2,6-diaminopimelate ligase: EGQ50_01345.
- UDP-N-acetylmuramoyl-L-alanyl-gamma-D-glutamyl-meso-2,6-diaminopimelate => UDP-N-acetylmuramoyl-L-alanyl-D-glutamyl-6-carboxy-L-lysyl-D-alanyl-D-alanine. ATP + UDP-N-acetylmuramoyl-L-alanyl-gamma-D-glutamyl-meso-2,6-diaminopimelate + D-Alanyl-D-alanine <=> ADP + Orthophosphate + UDP-N-acetylmuramoyl-L-alanyl-D-glutamyl-6-carboxy-L-lysyl-D-alanyl-D-alanine (R04617, EC 6.3.2.10). Catalysed by UDP-N-acetylmuramoyl-tripeptide--D-alanyl-D-alanine ligase: EGQ50_01350.
